Porphyrin and chlorophyll metabolism in Lactiplantibacillus plantarum
Subsystem of Lactobacillus plantarum strain S2T10D (Tjmoutinho/Lactobacillus), a genome-scale metabolic model of Lactiplantibacillus plantarum. It holds 16 reactions and 3 genes.
The model file names no subsystems; reactions are grouped by the subsystem or pathway that their identifiers have in BiGG, VMH, KEGG or MetaCyc, so a group may be only a fragment of its pathway.

1. L-Glutamate:tRNA(Glu) ligase (AMP-forming), EC 6.1.1.17, 6.1.1.24
   ATP + L-Glutamate + tRNA-Glu → PPi + AMP + H+ + L-Glutamyl-tRNA-Glu  (cytosol)
   Genes: 1590_._478_._peg_._558

2. precorrin-8X methylmutase, EC 5.4.1.2, 5.4.99.60
   2 H+ + Cobalt-precorrin 8 ⇌ Cobyrinate  (cytosol)
   Genes: 1590_._478_._peg_._2963

3. Precorrin 8X 11,12-methylmutase, EC 5.4.1.2, 5.4.99.61
   3 H+ + Precorrin 8 ⇌ Hydrogenobyrinate  (cytosol)
   Genes: 1590_._478_._peg_._2963

4. protoheme ferro-lyase (protoporphyrin-forming), EC 4.99.1.1
   Protoporphyrin + Fe2+ ⇌ Heme + 2 H+  (cytosol)
   Genes: 1590_._478_._peg_._1526

5. Protoporphyrinogen-IX:oxygen oxidoreductase, EC 1.3.3.4
   6 H2O + 2 Protoporphyrin → 3 O2 + 2 ProtoporphyrinogenIX  (cytosol)

6. Coproporphyrinogen:oxygen oxidoreductase(decarboxylating), EC 1.3.3.3
   2 H2O + 2 CO2 + ProtoporphyrinogenIX → O2 + 2 H+ + CoproporphyrinogenIII  (cytosol)

7. Uroporphyrinogen-III carboxy-lyase, EC 4.1.1.37
   4 CO2 + CoproporphyrinogenIII → 4 H+ + UroporphyrinogenIII  (cytosol)

8. S-Adenosyl-L-methionine:uroporphyrin-III C-methyltransferase, EC 2.1.1.107
   2 S-Adenosyl-L-methionine + UroporphyrinogenIII → 2 S-Adenosyl-homocysteine + H+ + Precorrin 2  (cytosol)

9. S-Adenosyl-L-methionine:uroporphyrin-III C-methyltransferase, EC 1.3.1.76
   NAD + Precorrin 2 → NADH + 2 H+ + Sirohydrochlorin  (cytosol)

10. S-Adenosyl-L-methionine:uroporphyrin-III C-methyltransferase, EC 4.99.1.4
   Sirohydrochlorin + Fe2+ → 2 H+ + Siroheme  (cytosol)

11. ATP:cobinamide Cobeta-adenosyltransferase, EC 2.5.1.17
   ATP + H+ + Cobinamide → Triphosphate + Adenosyl cobinamide  (cytosol)

12. Adenosyl cobinamide kinase, EC 2.7.1.156
   ATP + Adenosyl cobinamide → ADP + H+ + Adenosyl cobinamide phosphate  (cytosol)

13. Adenosyl cobinamide phosphate guanyltransferase, EC 2.7.7.62
   GTP + Adenosyl cobinamide phosphate → PPi + H+ + Adenosylcobinamide-GDP  (cytosol)

14. Adenosylcobalamin 5'-phosphate synthase, EC 2.7.8.26
   alpha-Ribazole + Adenosylcobinamide-GDP → H+ + GMP + Calomide  (cytosol)

15. Nicotinate-nucleotide:dimethylbenzimidazole phospho-D-ribosyltransferase, EC 2.4.2.21
   Nicotinate ribonucleotide + Dimethylbenzimidazole → H+ + Niacin + alpha-Ribazole 5'-phosphate  (cytosol)

16. alpha-ribazole 5-phosphate phosphatase, EC 3.1.3.73
   H2O + alpha-Ribazole 5'-phosphate → Phosphate + alpha-Ribazole  (cytosol)